A KEGG organism pathway
Organism: Sporosarcina sp. ANT_H38 (Prokaryotes > Bacteria > Bacilli > Sporosarcina)
Projected from a reference pathway through KEGG orthologs, so not all of it need apply to this organism.
Only part of this genome's gene assignments is listed here.

[Reaction sequence 1 (genes listed for only part of it)]
(1) Oxaloacetate => Phosphoenolpyruvate. ATP + Oxaloacetate <=> ADP + Phosphoenolpyruvate + CO2 (R00341, EC 4.1.1.49). Catalysed by phosphoenolpyruvate carboxykinase (ATP): pckA (GGGNBK_17750).
(2) Phosphoenolpyruvate <=> 2-Phospho-D-glycerate. 2-Phospho-D-glycerate <=> Phosphoenolpyruvate + H2O (R00658, EC 4.2.1.11). Catalysed by enolase 1/2/3: eno (GGGNBK_19800).
(3) 2-Phospho-D-glycerate <=> 3-Phospho-D-glycerate (R01518, EC 5.4.2.12). Catalysed by 2,3-bisphosphoglycerate-independent phosphoglycerate mutase: gpmI (GGGNBK_19805).
(4) 3-Phospho-D-glycerate <=> 3-Phospho-D-glyceroyl phosphate. ATP + 3-Phospho-D-glycerate <=> ADP + 3-Phospho-D-glyceroyl phosphate (R01512, EC 2.7.2.3). Catalysed by phosphoglycerate kinase: pgk (GGGNBK_19815).
(5) 3-Phospho-D-glyceroyl phosphate <=> D-Glyceraldehyde 3-phosphate. D-Glyceraldehyde 3-phosphate + Orthophosphate + NAD+ <=> 3-Phospho-D-glyceroyl phosphate + NADH + H+ (R01061, EC 1.2.1.12, 1.2.1.59). Catalysed by glyceraldehyde 3-phosphate dehydrogenase (phosphorylating): gap (GGGNBK_19820); glyceraldehyde-3-phosphate dehydrogenase (NAD(P)+) (phosphorylating): gapA (GGGNBK_15630). Alternatively: D-Glyceraldehyde 3-phosphate + Orthophosphate + NADP+ <=> 3-Phospho-D-glyceroyl phosphate + NADPH + H+ (R01063, EC 1.2.1.59). Catalysed by glyceraldehyde-3-phosphate dehydrogenase (NAD(P)+) (phosphorylating): gapA.
(6) D-Glyceraldehyde 3-phosphate <=> Glycerone phosphate (R01015, EC 5.3.1.1). Catalysed by triosephosphate isomerase (TIM): tpiA (GGGNBK_19810).
(7) Glycerone phosphate + D-Glyceraldehyde 3-phosphate <=> D-Fructose 1,6-bisphosphate. Reaction R01068.
(8) D-Fructose 1,6-bisphosphate => D-Fructose 6-phosphate. D-Fructose 1,6-bisphosphate + H2O <=> D-Fructose 6-phosphate + Orthophosphate (R00762, EC 3.1.3.11). Catalysed by fructose-1,6-bisphosphatase II: glpX (GGGNBK_03720), glpX (GGGNBK_08575).

[Reaction sequence 2 (genes listed for only part of it)]
(1) alpha-D-Glucose => alpha-D-Glucose 6-phosphate. Reaction R01786 or R02189 or R09085.
(2) alpha-D-Glucose 6-phosphate <=> D-Fructose 6-phosphate. Reaction R13199.
(3) D-Fructose 6-phosphate => D-Fructose 1,6-bisphosphate. ATP + D-Fructose 6-phosphate <=> ADP + D-Fructose 1,6-bisphosphate (R00756, EC 2.7.1.11). Catalysed by 6-phosphofructokinase 1: pfkA (GGGNBK_15695).
(4) D-Fructose 1,6-bisphosphate <=> Glycerone phosphate + D-Glyceraldehyde 3-phosphate. Reaction R01068.
(5) Glycerone phosphate <=> D-Glyceraldehyde 3-phosphate. Reaction R01015 (tpiA), as in step 6 of reaction sequence 1.
(6) D-Glyceraldehyde 3-phosphate <=> 3-Phospho-D-glyceroyl phosphate. Reaction R01061 (gap, gapA), as in step 5 of reaction sequence 1. Alternatively: Reaction R01063 (gapA), as in step 5 of reaction sequence 1.
(7) 3-Phospho-D-glyceroyl phosphate <=> 3-Phospho-D-glycerate. Reaction R01512 (pgk), as in step 4 of reaction sequence 1.
(8) 3-Phospho-D-glycerate <=> 2-Phospho-D-glycerate. Reaction R01518 (gpmI), as in step 3 of reaction sequence 1.
(9) 2-Phospho-D-glycerate <=> Phosphoenolpyruvate. Reaction R00658 (eno), as in step 2 of reaction sequence 1.
(10) Phosphoenolpyruvate => Pyruvate. ATP + Pyruvate <=> ADP + Phosphoenolpyruvate (R00200, EC 2.7.1.40). Catalysed by pyruvate kinase: pyk (GGGNBK_15690).

[Further reactions]
Pyruvate + Thiamin diphosphate => 2-(alpha-Hydroxyethyl)thiamine diphosphate. Pyruvate + Thiamin diphosphate <=> 2-(alpha-Hydroxyethyl)thiamine diphosphate + CO2 (R00014, EC 1.2.4.1). Catalysed by pyruvate dehydrogenase E1 component subunit alpha: pdhA (GGGNBK_07045); pyruvate dehydrogenase E1 component subunit beta: acoB (GGGNBK_07050).
2-(alpha-Hydroxyethyl)thiamine diphosphate + Enzyme N6-(lipoyl)lysine <=> [Dihydrolipoyllysine-residue acetyltransferase] S-acetyldihydrolipoyllysine + Thiamin diphosphate (R03270, EC 1.2.4.1). Catalysed by pyruvate dehydrogenase E1 component subunit alpha: pdhA; pyruvate dehydrogenase E1 component subunit beta: acoB.
Enzyme N6-(dihydrolipoyl)lysine <=> Enzyme N6-(lipoyl)lysine. Enzyme N6-(dihydrolipoyl)lysine + NAD+ <=> Enzyme N6-(lipoyl)lysine + NADH + H+ (R07618, EC 1.8.1.4). Catalysed by dihydrolipoyl dehydrogenase: GGGNBK_09465.
Acetate => Acetyl-CoA. ATP + Acetate + CoA <=> AMP + Diphosphate + Acetyl-CoA (R00235, EC 6.2.1.1). Catalysed by acetyl-CoA synthetase: acs (GGGNBK_15810), acsA (GGGNBK_15905).
Acetaldehyde <=> Acetate. Acetaldehyde + NADP+ + H2O <=> Acetate + NADPH + H+ (R00711, EC 1.2.1.-). Catalysed by aldehyde dehydrogenase: adhE (GGGNBK_00175).
Ethanol <=> Acetaldehyde. Ethanol + NAD+ <=> Acetaldehyde + NADH + H+ (R00754, EC 1.1.1.1). Catalysed by alcohol dehydrogenase, propanol-preferring: adhP (GGGNBK_12665).
D-Glucose => alpha-D-Glucose 6-phosphate. Protein N(pi)-phospho-L-histidine + D-Glucose <=> Protein histidine + alpha-D-Glucose 6-phosphate (R02738, EC 2.7.1.199). Catalysed by sugar PTS system EIIA component: GGGNBK_08595, GGGNBK_09195; glucose PTS system EIICBA or EIICB component: nagE (GGGNBK_17275).
Salicin => Salicin 6-phosphate. Protein N(pi)-phospho-L-histidine + Salicin <=> Protein histidine + Salicin 6-phosphate (R04394, EC 2.7.1.-). Catalysed by sugar PTS system EIIA component: GGGNBK_08595, GGGNBK_09195.
Arbutin => Arbutin 6-phosphate. Protein N(pi)-phospho-L-histidine + Arbutin <=> Protein histidine + Arbutin 6-phosphate (R05132, EC 2.7.1.-). Catalysed by sugar PTS system EIIA component: GGGNBK_08595, GGGNBK_09195.

This pathway is Glycolysis / Gluconeogenesis - Sporosarcina sp. ANT_H38.
KEGG pathway spoh00010
Class: Metabolism > Carbohydrate metabolism

[Modules complete in this genome]
Glycolysis, core module involving three-carbon compounds (M00002)
Gluconeogenesis, oxaloacetate => fructose-6P (M00003)
Glycolysis (Embden-Meyerhof pathway), glucose => pyruvate (M00001)
